KB18 (AGStecher/OMM12-Resource): inosine-5'-phosphate biosynthesis III
Organism: Acutalibacter muris
3 reactions and 2 genes.

1. N6-(1,2-dicarboxyethyl)AMP AMP-lyase (fumarate-forming), EC 4.3.2.2
   Adenylosuccinate <-> AMP + Fumarate  (cytosol)
   Genes: QQR30940_1

2. 1-(5'-Phosphoribosyl)-5-amino-4-(N-succinocarboxamide)-imidazole AMP-lyase, EC 4.3.2.2
   SAICAR <-> H+ + Fumarate + AICAR  (cytosol)
   Genes: QQR30940_1

3. 1-(5-Phosphoribosyl)-5-amino-4-carboxyimidazole:L-aspartate ligase (ADP-forming), EC 6.3.2.6
   ATP + L-Aspartate + 5'-Phosphoribosyl-4-carboxy-5-aminoimidazole -> H+ + ADP + Phosphate + SAICAR  (cytosol)
   Genes: QQR28593_1

Genes: QQR30940_1, QQR28593_1